One subsystem of pan_model (felipeg210303/GEMcompare), a genome-scale metabolic model of an organism or community that the file does not name: 292 reactions and 620 genes (part 3 of 3).

204. D-alanine transport via proton symport
   D-Alanine [extracellular space] + H+ [extracellular space] -> D-Alanine [cytosol] + H+ [cytosol]
   Genes: (x (7529) or x (2588) or x (2769) or x (3460) or x (4367) or x (5521) or x (7220) or x (8755) or x (11957) or x (13072)) or (x (2588) or x (2769) or x (3460) or x (3590) or x (4218) or x (4367) or x (5521) or x (7220) or x (8755) or x (9827) or x (11957) or x (13072)) or (x (2588) or x (2769) or x (3460) or x (3590) or x (4218) or x (4367) or x (5521) or x (7220) or x (8755) or x (9827) or x (11957) or x (13072) or x (1998) or x (540))

205. Bile acid transport in via sodium symport
   Bile acid [extracellular space] + Sodium [extracellular space] -> Bile acid [cytosol] + Sodium [cytosol]
   Genes: x (2577) or x (7892)

206. Sulfate transport in via proton symport
   H+ [extracellular space] + Sulfate [extracellular space] -> H+ [cytosol] + Sulfate [cytosol]
   Genes: (x (2573) or x (10436) or x (12038) or x (19531) or x (19532) or x (19533)) or (x (598)) or (x (3104) or x (6678) or x (7487))

207. Nitrate transport in via proton symport
   H+ [extracellular space] + Nitrate [extracellular space] -> H+ [cytosol] + Nitrate [cytosol]
   Genes: x (2567) or x (2962) or x (8194) or x (8471)

208. Pantothenate reversible transport via proton symport
   H+ [extracellular space] + (R)-Pantothenate [extracellular space] <-> H+ [cytosol] + (R)-Pantothenate [cytosol]
   Genes: x (2564) or x (6744) or x (15079)

209. Spermidine transport in via proton antiport
   H+ [cytosol] + Spermidine [extracellular space] <-> H+ [extracellular space] + Spermidine [cytosol]
   Genes: x (2556) or x (2829) or x (7712) or x (8716) or x (10440) or x (13042) or x (19581)

210. Tetracyline/H+ Antiport
   H+ [extracellular space] + Tetracycline [cytosol] -> H+ [cytosol] + Tetracycline [extracellular space]
   Genes: x (2556) or x (2829) or x (7712) or x (8716) or x (10440) or x (13042) or x (19581)

211. 2-dehydro-3-deoxy-D-gluconate transport via proton symport, reversible
   2-Dehydro-3-deoxy-D-gluconate [extracellular space] + H+ [extracellular space] <-> 2-Dehydro-3-deoxy-D-gluconate [cytosol] + H+ [cytosol]
   Genes: x (2523) or x (8965) or x (16935)

212. D-fructuronate transport via proton symport, reversible
   D-Fructuronate [extracellular space] + H+ [extracellular space] <-> D-Fructuronate [cytosol] + H+ [cytosol]
   Genes: x (2423) or x (2756) or x (6696) or x (7354) or x (20232) or x (20234)

213. 5-Dehydro-D-gluconate transport via proton symport, reversible
   5-Dehydro-D-gluconate [extracellular space] + H+ [extracellular space] <-> 5-Dehydro-D-gluconate [cytosol] + H+ [cytosol]
   Genes: x (2423) or x (2756) or x (5115) or x (6696) or x (7354) or x (20232) or x (20234)

214. D gluconate transport via proton symport
   D-Gluconate [extracellular space] + H+ [extracellular space] -> D-Gluconate [cytosol] + H+ [cytosol]
   Genes: (x (2423) or x (2756) or x (5115) or x (6696) or x (7354) or x (20232) or x (20234)) or (x (2423) or x (2756) or x (5115) or x (6696) or x (7354) or x (20232) or x (20234))

215. L proline reversible transport via proton symport
   H+ [extracellular space] + L-Proline [extracellular space] -> H+ [cytosol] + L-Proline [cytosol]
   Genes: (x (2263) or x (2383) or x (6515) or x (11111)) or (x (40) or x (540) or x (976) or x (1459) or x (1998) or x (2519) or x (2875) or x (3218) or x (3273) or x (3564) or x (4114) or x (5274) or x (5276) or x (6846) or x (8717) or x (9342)) or (x (2263) or x (2383) or x (6515) or x (11111)) or (x (2780) or x (3109) or x (5665) or x (7635) or x (19446))

216. Inositol transport in via proton symport
   H+ [extracellular space] + Myo-Inositol [extracellular space] -> H+ [cytosol] + Myo-Inositol [cytosol]
   Genes: (x (2160) or x (3078) or x (3361) or x (3487) or x (3492) or x (3914) or x (4267) or x (4698) or x (4728) or x (5059) or x (5625) or x (5730) or x (5881) or x (6166) or x (7159) or x (7619) or x (7785) or x (8699) or x (9630)) or (x (1818) or x (9792) or x (13791))

217. L-arabinose transport via proton symport
   L-Arabinose [extracellular space] + H+ [extracellular space] -> L-Arabinose [cytosol] + H+ [cytosol]
   Genes: x (2160) or x (3078) or x (3361) or x (3487) or x (3492) or x (3914) or x (4267) or x (4698) or x (4728) or x (5059) or x (5625) or x (5730) or x (5881) or x (6166) or x (7159) or x (7619) or x (7785) or x (8699) or x (8977) or x (9630) or x (19876)

218. L-Lyxose transport (transport mechanism unknown - evidence from biolog data)
   L-Lyxose [extracellular space] -> L-Lyxose [cytosol]
   Genes: x (2160) or x (3078) or x (3361) or x (3487) or x (3492) or x (3914) or x (4267) or x (4698) or x (4728) or x (5059) or x (5625) or x (5730) or x (5881) or x (6166) or x (7159) or x (7619) or x (7785) or x (8699) or x (8977) or x (9630) or x (19876)

219. D-xylose transport in via proton symport
   H+ [extracellular space] + D-Xylose [extracellular space] -> H+ [cytosol] + D-Xylose [cytosol]
   Genes: x (2160) or x (3078) or x (3361) or x (3487) or x (3492) or x (3914) or x (4267) or x (4698) or x (4728) or x (5059) or x (5625) or x (5730) or x (5881) or x (6166) or x (7159) or x (7619) or x (7785) or x (8699) or x (8977) or x (9630) or x (19876)

220. Phosphate transport via ABC system, EC 3.6.3.27
   ATP [cytosol] + H2O [cytosol] + Phosphate [extracellular space] -> ADP [cytosol] + H+ [cytosol] + 2 Phosphate [cytosol]
   Genes: (x (2158) or x (11119)) and (x (320) or x (805) or x (1021) or x (1693) or x (2429) or x (2626) or x (2685) or x (3430) or x (8480) or x (9960)) and (x (320) or x (805) or x (1021) or x (1693) or x (2429) or x (2626) or x (2685) or x (3430) or x (8480) or x (9960)) and (x (2432) or x (9050)) and (x (1585) or x (20256))

221. Formate transport in via proton symport
   Formate [extracellular space] + H+ [extracellular space] <-> Formate [cytosol] + H+ [cytosol]
   Genes: x (211)

222. L-arginine transport via ABC system, EC 3.6.3.21
   L-Arginine [extracellular space] + ATP [cytosol] + H2O [cytosol] -> ADP [cytosol] + L-Arginine [cytosol] + H+ [cytosol] + Phosphate [cytosol]
   Genes: (x (191)) and (x (1) or x (190) or x (1694) or x (2787) or x (9473)) and (x (247) or x (248) or x (320) or x (707) or x (805) or x (1021) or x (1193) or x (1693) or x (1761) or x (2429) or x (2626) or x (2685) or x (2725) or x (2989) or x (3430) or x (5385) or x (6303) or x (7917) or x (8480) or x (8575) or x (9197) or x (12549) or x (12822) or x (12962))

223. Ferric iron uptake, plasma membrane
   Iron (Fe3+) [extracellular space] -> Iron (Fe3+) [cytosol]
   Genes: (x (1809) or x (11916) or x (18823)) and (x (1282)) and (x (2127) or x (11039))

224. Deoxyribose transport via ABC system
   ATP [cytosol] + Deoxyribose [extracellular space] + H2O [cytosol] -> ADP [cytosol] + Deoxyribose [cytosol] + H+ [cytosol] + Phosphate [cytosol]
   Genes: (x (1619) or x (2130) or x (9844)) and (x (1102)) and (x (362)) and (x (931))

225. Cadmium transport out via ABC system, EC 3.6.3.3, 3.6.3.46
   ATP [cytosol] + Cadmium [cytosol] + H2O [cytosol] -> ADP [cytosol] + Cadmium [extracellular space] + H+ [cytosol] + Phosphate [cytosol]
   Genes: (x (1517)) or (x (1517) or x (1880) or x (9245) or x (11047))

226. Phosphate reversible transport via symport
   H+ [extracellular space] + Phosphate [extracellular space] <-> H+ [cytosol] + Phosphate [cytosol]
   Genes: x (1505)

227. Iron (II) transport via ABC system
   ATP [cytosol] + Fe2+ [extracellular space] + H2O [cytosol] -> ADP [cytosol] + Fe2+ [cytosol] + H+ [cytosol] + Phosphate [cytosol]
   Genes: (x (1455)) and (x (610) or x (1015) or x (2150) or x (2918) or x (3036) or x (3037) or x (6742)) and (x (38) or x (3036) or x (3678) or x (3903))

228. Galactarate transport in via proton symport
   D Galactarate [extracellular space] + H+ [extracellular space] -> D Galactarate [cytosol] + H+ [cytosol]
   Genes: x (1299) or x (2795) or x (8675) or x (9319) or x (12604)

229. D-glucarate transport via proton symport, reversible
   D-Glucarate [extracellular space] + H+ [extracellular space] -> D-Glucarate [cytosol] + H+ [cytosol]
   Genes: x (1299) or x (2795) or x (8675) or x (9319) or x (12604)

230. Butanesulfonate transport via ABC system
   ATP [cytosol] + Butanesulfonate [extracellular space] + H2O [cytosol] -> ADP [cytosol] + Butanesulfonate [cytosol] + H+ [cytosol] + Phosphate [cytosol]
   Genes: (x (1190)) and (x (248) or x (814) or x (3083) or x (5852) or x (12549)) and (x (1981) or x (12107))

231. Ethanesulfonate transport via ABC system
   ATP [cytosol] + Ethanesulfonate [extracellular space] + H2O [cytosol] -> ADP [cytosol] + Ethanesulfonate [cytosol] + H+ [cytosol] + Phosphate [cytosol]
   Genes: (x (1190)) and (x (248) or x (814) or x (3083) or x (5852) or x (12549)) and (x (1981) or x (12107))

232. Hexanesulfonate transport via ABC system
   ATP [cytosol] + H2O [cytosol] + Hexanesulfonate [extracellular space] -> ADP [cytosol] + H+ [cytosol] + Hexanesulfonate [cytosol] + Phosphate [cytosol]
   Genes: (x (1190)) and (x (248) or x (814) or x (3083) or x (5852) or x (12549)) and (x (1981) or x (12107))

233. Isethionate transport via ABC system
   ATP [cytosol] + H2O [cytosol] + Isethionate [extracellular space] -> ADP [cytosol] + H+ [cytosol] + Isethionate [cytosol] + Phosphate [cytosol]
   Genes: (x (1190)) and (x (248) or x (814) or x (3083) or x (5852) or x (12549)) and (x (1981) or x (12107))

234. Cysteate transport via ABC system
   L-Cysteate [extracellular space] + ATP [cytosol] + H2O [cytosol] -> L-Cysteate [cytosol] + ADP [cytosol] + H+ [cytosol] + Phosphate [cytosol]
   Genes: (x (1190)) and (x (248) or x (814) or x (3083) or x (5852) or x (12549)) and (x (1981) or x (12107))

235. MOPS transport via ABC system
   ATP [cytosol] + H2O [cytosol] + MOPS [extracellular space] -> ADP [cytosol] + H+ [cytosol] + MOPS [cytosol] + Phosphate [cytosol]
   Genes: (x (1190)) and (x (248) or x (814) or x (3083) or x (5852) or x (12549)) and (x (1981) or x (12107))

236. Methanesulfonate transport via ABC system
   ATP [cytosol] + H2O [cytosol] + Methanesulfonate [extracellular space] -> ADP [cytosol] + H+ [cytosol] + Methanesulfonate [cytosol] + Phosphate [cytosol]
   Genes: (x (1190)) and (x (248) or x (814) or x (3083) or x (5852) or x (12549)) and (x (1981) or x (12107))

237. Sulfoacetate transport via ABC system
   ATP [cytosol] + H2O [cytosol] + Sulfoacetate [extracellular space] -> ADP [cytosol] + H+ [cytosol] + Phosphate [cytosol] + Sulfoacetate [cytosol]
   Genes: (x (1190)) and (x (248) or x (814) or x (3083) or x (5852) or x (12549)) and (x (1981) or x (12107))

238. Taurine transport via ABC system, EC 3.6.3.36
   ATP [cytosol] + H2O [cytosol] + Taurine [extracellular space] -> ADP [cytosol] + H+ [cytosol] + Phosphate [cytosol] + Taurine [cytosol]
   Genes: (x (1190)) and (x (248) or x (814) or x (3083) or x (5852) or x (12549)) and (x (1981) or x (12107))

239. Mercury transport
   Mercury charged 2 [extracellular space] <-> Mercury charged 2 [cytosol]
   Genes: x (1168)

240. Phosphate transport in/out via three Na+ symporter
   3 Sodium [extracellular space] + Phosphate [extracellular space] -> 3 Sodium [cytosol] + Phosphate [cytosol]
   Genes: x (1151)

241. Tripeptide Opp3 transport
   ATP [cytosol] + H2O [cytosol] + Proline-histidine-glutamine tripeptide [extracellular space] -> ADP [cytosol] + H+ [cytosol] + Phosphate [cytosol] + Proline-histidine-glutamine tripeptide [cytosol]
   Genes: (x (110) or x (2935) or x (3241) or x (5105) or x (6763) or x (17162)) and (x (1330) or x (2936) or x (2943) or x (5849) or x (6768)) and (x (101) or x (320) or x (707) or x (820) or x (1693) or x (2235) or x (2626) or x (2820) or x (2971) or x (3219) or x (5306) or x (7346) or x (8001) or x (8480) or x (11056) or x (17160) or x (19164)) and (x (101) or x (248) or x (320) or x (707) or x (805) or x (820) or x (1693) or x (2235) or x (2626) or x (2820) or x (2971) or x (3219) or x (5306) or x (7346) or x (8001) or x (8480) or x (17159) or x (19164)) and (x (111) or x (2837) or x (6578))

242. Dipeptide transport via ABC system  ala asp
   Ala L asp L [extracellular space] + ATP [cytosol] + H2O [cytosol] -> ADP [cytosol] + Ala L asp L [cytosol] + H+ [cytosol] + Phosphate [cytosol]
   Genes: (x (110) or x (2935) or x (3241) or x (5105) or x (6763) or x (17162)) and (x (1330) or x (2936) or x (2943) or x (5849) or x (6768) or x (17161)) and (x (101) or x (820) or x (2235) or x (2626) or x (2820) or x (2971) or x (3219) or x (5306) or x (7346) or x (8001) or x (8480) or x (11056) or x (17160) or x (19164)) and (x (111) or x (2837) or x (6578))

243. Dipeptide transport via ABC system  gly glu
   ATP [cytosol] + Gly-Glu [extracellular space] + H2O [cytosol] -> ADP [cytosol] + Gly-Glu [cytosol] + H+ [cytosol] + Phosphate [cytosol]
   Genes: (x (110) or x (2935) or x (3241) or x (5105) or x (6763) or x (17162)) and (x (1330) or x (2936) or x (2943) or x (5849) or x (6768) or x (17161)) and (x (101) or x (820) or x (2235) or x (2626) or x (2820) or x (2971) or x (3219) or x (5306) or x (7346) or x (8001) or x (8480) or x (11056) or x (17160) or x (19164)) and (x (111) or x (2837) or x (6578))

244. Dipeptide transport via ABC system  met ala
   ATP [cytosol] + H2O [cytosol] + Met-Ala [extracellular space] -> ADP [cytosol] + H+ [cytosol] + Met-Ala [cytosol] + Phosphate [cytosol]
   Genes: (x (110) or x (2935) or x (3241) or x (5105) or x (6763) or x (17162)) and (x (1330) or x (2936) or x (2943) or x (5849) or x (6768) or x (17161)) and (x (101) or x (820) or x (2235) or x (2626) or x (2820) or x (2971) or x (3219) or x (5306) or x (7346) or x (8001) or x (8480) or x (11056) or x (17160) or x (19164)) and (x (111) or x (2837) or x (6578))

245. Dipeptide transport via ABC system  gly asp
   ATP [cytosol] + Gly-Asp [extracellular space] + H2O [cytosol] -> ADP [cytosol] + Gly-Asp [cytosol] + H+ [cytosol] + Phosphate [cytosol]
   Genes: (x (110) or x (2935) or x (3241) or x (5105) or x (6763) or x (17162)) and (x (1330) or x (2936) or x (2943) or x (5849) or x (6768) or x (17161)) and (x (101) or x (820) or x (2235) or x (2626) or x (2820) or x (2971) or x (3219) or x (5306) or x (7346) or x (8001) or x (8480) or x (11056) or x (17160) or x (19164)) and (x (111) or x (2837) or x (6578))

246. Dipeptide transport via ABC system  gly pro L
   ATP [cytosol] + Gly-Pro [extracellular space] + H2O [cytosol] -> ADP [cytosol] + Gly-Pro [cytosol] + H+ [cytosol] + Phosphate [cytosol]
   Genes: (x (110) or x (2935) or x (3241) or x (5105) or x (6763) or x (17162)) and (x (1330) or x (2936) or x (2943) or x (5849) or x (6768) or x (17161)) and (x (101) or x (820) or x (2235) or x (2626) or x (2820) or x (2971) or x (3219) or x (5306) or x (7346) or x (8001) or x (8480) or x (11056) or x (17160) or x (19164)) and (x (111) or x (2837) or x (6578))

247. Dipeptide transport via ABC system  cgly
   ATP [cytosol] + Cys Gly [extracellular space] + H2O [cytosol] -> ADP [cytosol] + Cys Gly [cytosol] + H+ [cytosol] + Phosphate [cytosol]
   Genes: (x (110) or x (2935) or x (3241) or x (5105) or x (6763) or x (17162)) and (x (1330) or x (2936) or x (2943) or x (5849) or x (6768) or x (17161)) and (x (101) or x (820) or x (2235) or x (2626) or x (2820) or x (2971) or x (3219) or x (5306) or x (7346) or x (8001) or x (8480) or x (11056) or x (17160) or x (19164)) and (x (111) or x (2837) or x (6578))

248. Dipeptide transport via ABC system  ala glu
   Ala L glu L [extracellular space] + ATP [cytosol] + H2O [cytosol] -> ADP [cytosol] + Ala L glu L [cytosol] + H+ [cytosol] + Phosphate [cytosol]
   Genes: (x (110) or x (2935) or x (3241) or x (5105) or x (6763) or x (17162)) and (x (1330) or x (2936) or x (2943) or x (5849) or x (6768) or x (17161)) and (x (101) or x (820) or x (2235) or x (2626) or x (2820) or x (2971) or x (3219) or x (5306) or x (7346) or x (8001) or x (8480) or x (11056) or x (17160) or x (19164)) and (x (111) or x (2837) or x (6578))

249. Dipeptide transport via ABC system  ala gly
   L-alanylglycine [extracellular space] + ATP [cytosol] + H2O [cytosol] -> ADP [cytosol] + L-alanylglycine [cytosol] + H+ [cytosol] + Phosphate [cytosol]
   Genes: (x (110) or x (2935) or x (3241) or x (5105) or x (6763) or x (17162)) and (x (1330) or x (2936) or x (2943) or x (5849) or x (6768) or x (17161)) and (x (101) or x (820) or x (2235) or x (2626) or x (2820) or x (2971) or x (3219) or x (5306) or x (7346) or x (8001) or x (8480) or x (11056) or x (17160) or x (19164)) and (x (111) or x (2837) or x (6578))

250. Dipeptide transport via ABC system  ala his
   Ala-His [extracellular space] + ATP [cytosol] + H2O [cytosol] -> ADP [cytosol] + Ala-His [cytosol] + H+ [cytosol] + Phosphate [cytosol]
   Genes: (x (110) or x (2935) or x (3241) or x (5105) or x (6763) or x (17162)) and (x (1330) or x (2936) or x (2943) or x (5849) or x (6768) or x (17161)) and (x (101) or x (820) or x (2235) or x (2626) or x (2820) or x (2971) or x (3219) or x (5306) or x (7346) or x (8001) or x (8480) or x (11056) or x (17160) or x (19164)) and (x (111) or x (2837) or x (6578))

251. Dipeptide transport via ABC system  ala leu
   Ala-Leu [extracellular space] + ATP [cytosol] + H2O [cytosol] -> ADP [cytosol] + Ala-Leu [cytosol] + H+ [cytosol] + Phosphate [cytosol]
   Genes: (x (110) or x (2935) or x (3241) or x (5105) or x (6763) or x (17162)) and (x (1330) or x (2936) or x (2943) or x (5849) or x (6768) or x (17161)) and (x (101) or x (820) or x (2235) or x (2626) or x (2820) or x (2971) or x (3219) or x (5306) or x (7346) or x (8001) or x (8480) or x (11056) or x (17160) or x (19164)) and (x (111) or x (2837) or x (6578))

252. Dipeptide transport via ABC system  gly asn
   ATP [cytosol] + Gly-Asn [extracellular space] + H2O [cytosol] -> ADP [cytosol] + Gly-Asn [cytosol] + H+ [cytosol] + Phosphate [cytosol]
   Genes: (x (110) or x (2935) or x (3241) or x (5105) or x (6763) or x (17162)) and (x (1330) or x (2936) or x (2943) or x (5849) or x (6768) or x (17161)) and (x (101) or x (820) or x (2235) or x (2626) or x (2820) or x (2971) or x (3219) or x (5306) or x (7346) or x (8001) or x (8480) or x (11056) or x (17160) or x (19164)) and (x (111) or x (2837) or x (6578))

253. Dipeptide transport via ABC system  gly gln
   ATP [cytosol] + Gly-Gln [extracellular space] + H2O [cytosol] -> ADP [cytosol] + Gly-Gln [cytosol] + H+ [cytosol] + Phosphate [cytosol]
   Genes: (x (110) or x (2935) or x (3241) or x (5105) or x (6763) or x (17162)) and (x (1330) or x (2936) or x (2943) or x (5849) or x (6768) or x (17161)) and (x (101) or x (820) or x (2235) or x (2626) or x (2820) or x (2971) or x (3219) or x (5306) or x (7346) or x (8001) or x (8480) or x (11056) or x (17160) or x (19164)) and (x (111) or x (2837) or x (6578))

254. Molybdate transport via ABC system, EC 3.6.3.29
   ATP [cytosol] + H2O [cytosol] + Molybdate [extracellular space] -> ADP [cytosol] + H+ [cytosol] + Molybdate [cytosol] + Phosphate [cytosol]
   Genes: (x (1095)) and (x (1001)) and (x (1403))

255. Manganese transport via ABC system, EC 3.6.3.35
   ATP [cytosol] + H2O [cytosol] + Manganese [extracellular space] -> ADP [cytosol] + H+ [cytosol] + Manganese [cytosol] + Phosphate [cytosol]
   Genes: (x (1036) or x (13918)) and (x (9) or x (491) or x (1612) or x (16248)) and (x (2444) or x (9324) or x (9910)) and (x (2411) or x (9910))

256. Chromate transport out via proton antiport
   Chromate [cytosol] + H+ [extracellular space] -> Chromate [extracellular space] + H+ [cytosol]
   Genes: (x (1004) or x (1103)) or (x (1004) or x (1103))

257. Cadminum transport out via antiport
   Cadmium [cytosol] + H+ [extracellular space] + Potassium [extracellular space] -> Cadmium [extracellular space] + H+ [cytosol] + Potassium [cytosol]
   Genes: x (3013) or x (7145)

258. Potassium transport out via proton antiport
   H+ [extracellular space] + Potassium [cytosol] -> H+ [cytosol] + Potassium [extracellular space]
   Genes: (x (654)) or (x (1621)) or (x (261)) or (x (424)) or (x (697)) or (x (706))

259. Potassium reversible transport  via proton symport
   H+ [extracellular space] + Potassium [extracellular space] -> H+ [cytosol] + Potassium [cytosol]
   Genes: ((x (256) or x (539)) and (x (2897) or x (3228) or x (6446) or x (6957) or x (9320) or x (13821))) or ((x (256) or x (539)) and (x (2897) or x (3228) or x (6446) or x (6957) or x (6980) or x (9320) or x (13821))) or (x (3189) or x (6954) or x (7576) or x (11925))

260. Ammonium transport out via K+ antiport
   Potassium [cytosol] + Ammonium [extracellular space] -> Potassium [extracellular space] + Ammonium [cytosol]
   Genes: x (300)

261. H+/K+ gastric/non-gastric P-ATPase and ABC ATPase, EC 3.6.3.10, 3.6.3.12
   ATP [cytosol] + H2O [cytosol] + Potassium [extracellular space] -> ADP [cytosol] + H+ [extracellular space] + Potassium [cytosol] + Phosphate [cytosol]
   Genes: (x (7399)) and (x (7427)) and (x (7428))

262. Potassium transport via uniport (facilitated diffusion)
   Potassium [extracellular space] <-> Potassium [cytosol]
   Genes: x (2518) or x (5463)

263. Zinc transport out via antiport
   H+ [extracellular space] + Potassium [extracellular space] + Zinc [cytosol] -> H+ [cytosol] + Potassium [cytosol] + Zinc [extracellular space]
   Genes: x (3013) or x (7145) or x (17189)

264. Citrate transport in via Zn complex
   Citrate [extracellular space] + H+ [extracellular space] + Zinc [extracellular space] -> Citrate [cytosol] + H+ [cytosol] + Zinc [cytosol]
   Genes: x (80) or x (3129) or x (3753) or x (4649) or x (5595) or x (12066)

265. Zinc transport via ABC system, EC 3.6.3.5
   ATP [cytosol] + H2O [cytosol] + Zinc [extracellular space] -> ADP [cytosol] + H+ [cytosol] + Phosphate [cytosol] + Zinc [cytosol]
   Genes: (x (2584) or x (8750)) and (x (491) or x (1612)) and (x (42))

266. Nitrite transport, extracellular
   Nitrite [cytosol] -> Nitrite [extracellular space]
   Genes: x (2962) or x (8471)

267. Nitrite transport in via proton symport, reversible
   H+ [extracellular space] + Nitrite [extracellular space] -> H+ [cytosol] + Nitrite [cytosol]
   Genes: x (3688) or x (3911)

268. Nitrate transport in via nitrite antiport
   Nitrite [cytosol] + Nitrate [extracellular space] -> Nitrite [extracellular space] + Nitrate [cytosol]
   Genes: (x (2962) or x (8471)) or (x (2962) or x (8471))

269. Nitrite transport out via proton antiport
   H+ [extracellular space] + Nitrite [cytosol] -> H+ [cytosol] + Nitrite [extracellular space]
   Genes: (x (2567) or x (2962) or x (8194) or x (8471)) or (x (3688) or x (3911))

270. Acetate reversible transport via proton symport
   Acetate [extracellular space] + H+ [extracellular space] <-> Acetate [cytosol] + H+ [cytosol]
   Genes: x (1009) or (495) or x (2564) or x (15079)

271. Citrate transport via acetate antiport
   Acetate [cytosol] + Citrate [extracellular space] -> Acetate [extracellular space] + Citrate [cytosol]
   Genes: x (592) or x (675)

272. L methionine transport out via proton antiport
   H+ [extracellular space] + L-Methionine [cytosol] -> H+ [cytosol] + L-Methionine [extracellular space]
   Genes: x (169) or x (6750) or x (2995)

273. L-methionine transport via ABC system
   ATP [cytosol] + H2O [cytosol] + L-Methionine [extracellular space] -> ADP [cytosol] + H+ [cytosol] + L-Methionine [cytosol] + Phosphate [cytosol]
   Genes: ((x (268)) and (x (472)) and (x (248) or x (269) or x (320) or x (636) or x (707) or x (1693) or x (1761) or x (2626) or x (2685) or x (2989) or x (3430) or x (6303) or x (8117) or x (8480) or x (12549) or x (12822) or x (12962))) or ((x (3434) or x (3447) or x (10996) or x (11961)) and (x (3434) or x (3447) or x (11961)) and (x (1) or x (190) or x (1694) or x (1765) or x (3431) or x (3435)) and (x (190) or x (1694) or x (1765) or x (3431) or x (3435)) and (x (247) or x (320) or x (707) or x (805) or x (1693) or x (1761) or x (2429) or x (2626) or x (2685) or x (2725) or x (2989) or x (3430) or x (5385) or x (6303) or x (7917) or x (8480) or x (8575) or x (9197) or x (12822)))

274. Arsenic efflux pump protein;Arsenical-resistance protein ACR3(BSU25790);Arsenical pump membrane protein(BSU36030)
   Arsenate [extracellular space] -> Arsenate [cytosol]
   Genes: (x (3921) or x (5991) or x (6865) or x (9907) or x (19842)) or (x (2968)) or (x (3199) or x (5349))

275. Arsenate transporter
   Arsenate [cytosol] + Sodium [extracellular space] -> Arsenate [extracellular space] + Sodium [cytosol]
   Genes: x (3921) or x (5991) or x (6865) or x (9907) or x (19842)

276. Arsenate transporter
   Arsenate [extracellular space] -> Arsenate [cytosol]
   Genes: x (3921) or x (5991) or x (6865) or x (9907) or x (19840) or x (19842)

277. Substrate-specific component BioY of biotin ECF transporter
   ATP [cytosol] + Biotin [extracellular space] + H2O [cytosol] -> ADP [cytosol] + Biotin [cytosol] + H+ [cytosol] + Phosphate [cytosol]
   Genes: (x (3169) or x (5623) or x (11067)) or (x (1397))

278. Substrate-specific component BioY of biotin ECF transporter
   ATP [cytosol] + Biotin [cytosol] + H2O [cytosol] -> ADP [cytosol] + Biotin [extracellular space] + H+ [cytosol] + Phosphate [cytosol]
   Genes: (x (3169) or x (5623) or x (11067)) or (x (1397))

279. Citrate transport in via Ca complex
   Calcium [extracellular space] + Citrate [extracellular space] + H+ [extracellular space] -> Calcium [cytosol] + Citrate [cytosol] + H+ [cytosol]
   Genes: (x (80) or x (3129) or x (3753) or x (4649) or x (5595) or x (12066)) or (x (80) or x (3129) or x (3753) or x (4649) or x (5595) or x (12066))

280. Calcium transport inout via proton antiporter
   Calcium [cytosol] + H+ [extracellular space] <-> Calcium [extracellular space] + H+ [cytosol]
   Genes: x (2425) or x (9958)

281. Calcium efflux  via ABC system, EC 3.6.3, 3.6.3.8
   ATP [cytosol] + Calcium [cytosol] + H2O [cytosol] -> ADP [cytosol] + Calcium [extracellular space] + H+ [cytosol] + Phosphate [cytosol]
   Genes: x (1191)

282. Citrate transport in via Mg complex
   Citrate [extracellular space] + H+ [extracellular space] + Magnesium [extracellular space] -> Citrate [cytosol] + H+ [cytosol] + Magnesium [cytosol]
   Genes: x (80) or x (3129) or x (3753) or x (4649) or x (5595) or x (12066)

283. Magnesium transport in/out via permease (no H+)
   Magnesium [cytosol] <-> Magnesium [extracellular space]
   Genes: (x (113)) or (x (1482) or x (20235)) or (x (3405) or x (4491))

284. Isocitrate transport in via Mg complex
   H+ [extracellular space] + Isocitrate [extracellular space] + Magnesium [extracellular space] -> H+ [cytosol] + Isocitrate [cytosol] + Magnesium [cytosol]
   Genes: x (80) or x (3129) or x (3753) or x (4649) or x (5595) or x (12066)

285. L lactate reversible transport via proton symport
   H+ [extracellular space] + L-Lactate [extracellular space] <-> H+ [cytosol] + L-Lactate [cytosol]
   Genes: (x (2777) or x (3387) or x (4845) or x (5238) or x (7602) or x (9330) or x (19398) or x (19399)) or (x (2777) or x (3387) or x (4845) or x (5238) or x (7602) or x (9330) or x (19398) or x (19399))

286. Malate HNa lactate antiporter
   2 H+ [extracellular space] + L-Lactate [cytosol] + L-Malate [extracellular space] + Sodium [cytosol] -> 2 H+ [cytosol] + L-Lactate [extracellular space] + L-Malate [cytosol] + Sodium [extracellular space]
   Genes: x (1317) or x (1573) or x (19990)

287. L-cysteine export via ABC system (cytoplasm to periplasm)
   ATP [cytosol] + L-Cysteine [cytosol] + H2O [cytosol] -> ADP [cytosol] + L-Cysteine [extracellular space] + H+ [cytosol] + Phosphate [cytosol]
   Genes: (x (1893)) and (x (6465))

288. L-cysteine uptake via ABC system, EC 3.6.3.21
   ATP [cytosol] + L-Cysteine [extracellular space] + H2O [cytosol] -> ADP [cytosol] + L-Cysteine [cytosol] + H+ [cytosol] + Phosphate [cytosol]
   Genes: (x (1) or x (190) or x (1694) or x (1765) or x (2666) or x (2787) or x (3431) or x (3435) or x (9473)) and (x (363) or x (1975)) and (x (247) or x (248) or x (320) or x (636) or x (707) or x (805) or x (1193) or x (1693) or x (1761) or x (2429) or x (2590) or x (2626) or x (2685) or x (2989) or x (3083) or x (3430) or x (5385) or x (5852) or x (6303) or x (7917) or x (8480) or x (8575) or x (8758) or x (9197) or x (12549) or x (12822) or x (12962))

289. D-ribose transport via ABC system, EC 3.6.3.17
   ATP [cytosol] + H2O [cytosol] + D-Ribose [extracellular space] -> ADP [cytosol] + H+ [cytosol] + Phosphate [cytosol] + D-Ribose [cytosol]
   Genes: (x (1619) or x (2130) or x (9844)) and (x (1102)) and (x (362)) and (x (931))

290. D ribose transport out via ABC system
   ATP [cytosol] + H2O [cytosol] + D-Ribose [cytosol] -> ADP [cytosol] + H+ [cytosol] + Phosphate [cytosol] + D-Ribose [extracellular space]
   Genes: (x (1619) or x (2130) or x (9844)) and (x (1102)) and (x (362)) and (x (931))

291. Copper transport via ABC system, EC 3.6.3.4
   ATP [cytosol] + Copper [extracellular space] + H2O [cytosol] -> ADP [cytosol] + Copper [cytosol] + H+ [cytosol] + Phosphate [cytosol]
   Genes: (x (1429) or x (9245) or x (17192)) or (x (1429) or x (9245) or x (17192))

292. Copper export via ATPase, EC 3.6.3, 3.6.3.4
   ATP [cytosol] + Copper [cytosol] + H2O [cytosol] -> ADP [cytosol] + Copper [extracellular space] + H+ [cytosol] + Phosphate [cytosol]
   Genes: (x (1429) or x (1517) or x (1880) or x (9245) or x (17192)) or (x (2802) or x (7501))

Subsystem: Transport